1496.5999.PATRIC.KEGGprot.bhi (csbl/cdifficile_diet_interactions): Glutathione metabolism
Organism: an organism or community that the file does not name
8 reactions and 8 genes.
The model file names no subsystems; reactions are grouped by the subsystem or pathway that their identifiers have in BiGG, VMH, KEGG or MetaCyc, so a group may be only a fragment of its pathway.
The model names genes by KEGG entries, such as cdf:CD630_08900. These are probably homologs, not this organism's own genes.

1. S-adenosylmethioninamine:cadaverine 3-aminopropyltransferase, EC 2.5.1.16
   Cadaverine + S-Adenosylmethioninamine <-> Aminopropylcadaverine + H+ + 5-Methylthioadenosine  (cytosol)
   Genes: cdf:CD630_08900

2. (5-Glutamyl)-peptide:amino-acid 5-glutamyltransferase, EC 2.3.2.2
   R-S-Glutathione + H2O <-> R-S-Cysteinylglycine + L-Glutamate  (cytosol)
   Genes: cdf:CD630_15340

3. Glutathione Gamma-Glutamylaminopeptidase, EC 2.3.2.2, 3.4.19.13
   H2O + GSH <-> L-Glutamate + Cys-Gly  (cytosol)
   Genes: cdf:CD630_15340

4. L-cysteinylglycine dipeptidase, EC 3.4.11.1, 3.4.11.2, 3.4.11.23
   Cys-Gly + H2O <-> L-Cysteine + Glycine  (cytosol)
   Genes: cdf:CD630_13000 or ise:JBKA6_1364 or fla:SY85_08705 or cdf:CD630_07080

5. Cytosol Aminopeptidase, EC 3.4.11.1, 3.4.11.2, 3.4.11.23
   R-S-Cysteinylglycine + H2O <-> R-S-Alanine + Glycine  (cytosol)
   Genes: cdf:CD630_13000 or ise:JBKA6_1364 or fla:SY85_08705 or cdf:CD630_07080

6. Glutathione:L-Amino-Acid 5-Glutamyltransferase, EC 2.3.2.2
   L-Amino acid + GSH <-> (5-L-Glutamyl)-L-amino acid + Cys-Gly  (cytosol)
   Genes: cdf:CD630_15340

7. Glutathione Reductase (Nadph), EC 1.6.4.2, 1.8.1.7
   Oxidized glutathione + NADPH + H+ <-> NADP + 2 GSH  (cytosol)
   Genes: llm:llmg_2331

8. GLUTATHIONE PEROXIDASE 6, EC 1.11.1.9
   H2O2 + 2 GSH -> 2 H2O + Oxidized glutathione  (cytosol)
   Genes: hyh:D3Y59_01250